Naphthalene degradation in Escherichia coli M863
Subsystem of AGORA2 Escherichia coli M863, a genome-scale metabolic model of Escherichia coli M863, version 2.01. It holds 5 reactions and 5 genes.

1. salicylate,NADH:oxygen oxidoreductase, EC 1.14.13.1
   4-Hydroxymethylsalicylate + 2 H+ + NADH + O2 -> 4-Hydroxymethylcatechol + CO2 + H2O + NAD+  (cytosol)
   Genes: WP_000170158.1

2. salicylate,NADH:oxygen oxidoreductase, EC 1.14.13.1
   2 H+ + m-Cresotic acid + NADH + O2 -> 4-Methylcatechol + CO2 + H2O + NAD+  (cytosol)
   Genes: WP_000170158.1

3. Spore photoproduct lyase (EC 4.1.99.-)
   2-Methylnaphthalene + Fumarate -> Naphthyl-2-methyl-succinic acid  (cytosol)
   Genes: WP_001076992.1

4. Acetyl-CoA:acetoacetyl-CoA transferase, alpha subunit (EC 2.8.3.8), EC 2.8.3.-
   Naphthyl-2-methyl-succinic acid + Succinyl-CoA <-> Naphthyl-2-methyl-succinyl-CoA + Succinate  (cytosol)
   Genes: (ERJG_RS20520 or ERJG_RS23215) and (ERJG_RS23215 or ERJG_RS20525)

5. salicylate,NADH:oxygen oxidoreductase, EC 1.14.13.1
   3-Methylsalicylate + 2 H+ + NADH + O2 -> 3-Methylcatechol + CO2 + H2O + NAD+  (cytosol)
   Genes: WP_000170158.1